One subsystem of Automatically generated model for Zebrafish-Liver-dko - Zebrafish-Liver-dko (SimonLammmm/ad-pd-retinoid), a genome-scale metabolic model of an organism or community that the file does not name: 3 reactions.
The model file names no subsystems; reactions are grouped by the subsystem or pathway that their identifiers have in BiGG, VMH, KEGG or MetaCyc, so a group may be only a fragment of its pathway.

1. 5,6-Dihydrouracil:NADP+ oxidoreductase [cytosol], EC 1.3.1.2
   NADP+ + 5,6-dihydrouracil <=> NADPH + H+ + Uracil  (cytoplasm)
   KEGG R00978

2. 5,6-Dihydrouracil amidohydrolase [cytosol], EC 3.5.2.2
   H2O + 5,6-dihydrouracil => N-Carbamoyl-beta-alanine  (cytoplasm)
   KEGG R02269

3. N-Carbamoyl-beta-alanine amidohydrolase [cytosol], EC 3.5.1.6
   H2O + N-Carbamoyl-beta-alanine => CO2 + Ammonia + Beta-Alanine  (cytoplasm)
   KEGG R00905

Subsystem: Pyrimidine catabolism